Nucleotide interconversion in Streptococcus thermophilus
Subsystem of Streptococcus_thermophilus_LMG18311_basic (SystemsBioinformatics/pub-data), a genome-scale metabolic model of Streptococcus thermophilus. It holds 3 reactions.
The model file names no subsystems; reactions are grouped by the subsystem or pathway that their identifiers have in BiGG, VMH, KEGG or MetaCyc, so a group may be only a fragment of its pathway.

1. cytidine kinase ITP
   ITP + Cytidine => IDP + H + CMP  (cytosol)

2. uridylate kinase dUMP
   dUMP + ATP => ADP + dUDP  (cytosol)

3. uridylate kinase UMP
   UMP + ATP => UDP + ADP  (cytosol)